One subsystem of AUG25_reduced_model_CF_WT_P6_Bio141 (LewisLabUCSD/iCHO3K), a genome-scale metabolic model of an organism or community that the file does not name: 870 reactions and 199 genes (part 1 of 6).

reaction | equation | compartment | EC | gene rule | PMID
Transport of 12-Hydroperoxyeicosa-5, 8, 10, 14-Tetraenoate, by FATP | atp c10h12n5o13p3 [cytosol] + h2o [cytosol] + 12(S)-HPETE [cytosol] => proton [cytosol] + phosphate [cytosol] + adp c10h12n5o10p2 [cytosol] + 12(S)-HPETE [extracellular space] | several | - | Slc27a1 or Slc27a4 | -
N1-Methylnicotinamide transport | atp c10h12n5o13p3 [cytosol] + h2o [cytosol] + 1 methylnicotinamide c7h9n2o [cytosol] => proton [cytosol] + phosphate [cytosol] + adp c10h12n5o10p2 [cytosol] + 1 methylnicotinamide c7h9n2o [extracellular space] | several | - | Abcb1 | -
2-Hydroxyphenylacetate Proton Symport, Cytosol | proton [cytosol] + 2-hydroxyphenylacetate [cytosol] <=> proton [extracellular space] + 2-hydroxyphenylacetate [extracellular space] | several | - | Slc16a7 or Slc16a1 or Slc16a3 or Slc16a8 or Slc16a14 | -
3,4-Dihydroxyphenylethyleneglycol transport (diffusion) | 3,4-dihydroxyphenylethyleneglycol [cytosol] <=> 3,4-dihydroxyphenylethyleneglycol [extracellular space] | several | - | - | -
3,4-Dihydroxy-L-phenylalanine transport | 3,4-dihydroxy-l-phenylalanine; L-Dopa [extracellular space] <=> 3,4-dihydroxy-l-phenylalanine; L-Dopa [cytosol] | several | - | Slc16a10 | -
exit of hydroxy-proline across the basolateral surface of enterocytes | trans 4 hydroxy l proline c5h9no3 [cytosol] + sodium [extracellular space] <=> sodium [cytosol] + trans 4 hydroxy l proline c5h9no3 [extracellular space] | several | - | Slc1a4 | -
Transport of trans-4-hydroxy-L-proline | trans 4 hydroxy l proline c5h9no3 [extracellular space] <=> trans 4 hydroxy l proline c5h9no3 [mitochondrion] | several | - | - | -
5-Methyltetrahydrofolate transport via receptor binding and protolysis | 5-methyltetrahydrofolate [extracellular space] <=> 5-methyltetrahydrofolate [cytosol] | several | - | Folr1 | -
5-methyltetrahydrofolate transport via anion exchange | hydroxide ion ho [cytosol] + 5-methyltetrahydrofolate [extracellular space] <=> 5-methyltetrahydrofolate [cytosol] + hydroxide ion ho [extracellular space] | several | - | Slc19a1 | -
folate transport via anion exchange | hydroxide ion ho [cytosol] + folate [extracellular space] <=> hydroxide ion ho [extracellular space] + folate [cytosol] | several | - | Slc19a1 | -
Folate Transport by ABCa11 | atp c10h12n5o13p3 [cytosol] + h2o [cytosol] + folate [cytosol] => proton [cytosol] + phosphate [cytosol] + adp c10h12n5o10p2 [cytosol] + folate [extracellular space] | several | - | Abcc1 or Abcc2 or Abcb4 or Abcc4 or Abcc5 or Abcg2 | -
Transport of 5-oxoprolinate | 2 sodium [extracellular space] + 5-oxoproline [extracellular space] <=> 5-oxoproline [cytosol] + 2 sodium [cytosol] | several | - | - | -
acetyl-coa transport | acetyl-coa [cytosol] <=> acetyl-coa [Golgi apparatus] | several | - | Slc33a1 | -
acetone transport via proton symport | proton [extracellular space] + Acetone [extracellular space] <=> proton [cytosol] + Acetone [cytosol] | several | - | Slc16a1 or Slc16a3 or Slc16a7 | -
adenine reversible transport, cytosol | adenine [extracellular space] <=> adenine [cytosol] | several | - | Slc29a2 or LOC100754792 | -
adenosine facilated transport in cytosol | adenosine [extracellular space] <=> adenosine [cytosol] | several | - | Slc29a2 or LOC100754792 | -
1-Alkyl 2-Acylglycerol 3-Phosphocholine Transport | atp c10h12n5o13p3 [cytosol] + h2o [cytosol] + 1-alkyl 2-lysoglycerol 3-phosphocholine [cytosol] => proton [cytosol] + phosphate [cytosol] + adp c10h12n5o10p2 [cytosol] + 1-alkyl 2-lysoglycerol 3-phosphocholine [extracellular space] | several | - | Abcb4 or Abca1 or Atp8b1 or Atp8b2 or Atp10a | -
fatty acid transport via diffusion | arachidic acid [extracellular space] <=> arachidic acid [cytosol] | several | - | Slc27a1 or Slc27a4 or Cd36 | -
L-ascorbate transport via proton symport | l-ascorbate [extracellular space] + sodium [extracellular space] <=> l-ascorbate [cytosol] + sodium [cytosol] | several | - | Slc23a2 or Slc23a1 | -
B-alanine secretion via secretory vesicle (ATP driven) | atp c10h12n5o13p3 [cytosol] + h2o [cytosol] + 3 beta-alanine [cytosol] => proton [cytosol] + phosphate [cytosol] + adp c10h12n5o10p2 [cytosol] + 3 beta-alanine [extracellular space] | several | - | Slc32a1 | -
BiGGEx09 | hyaluronan [extracellular space] => hyaluronan [cytosol] | several | - | - | -
Biotin reversible transport via proton symport | proton [extracellular space] + biotin [extracellular space] <=> proton [cytosol] + biotin [cytosol] | several | - | Slc16a1 | -
Biotin transport via sodium symport | atp c10h12n5o13p3 [cytosol] + h2o [cytosol] + 2 sodium [extracellular space] + biotin [extracellular space] => proton [cytosol] + phosphate [cytosol] + adp c10h12n5o10p2 [cytosol] + 2 sodium [cytosol] + biotin [cytosol] | several | - | Slc5a6 | -
cAMP transport (ATP-dependent) | atp c10h12n5o13p3 [cytosol] + h2o [cytosol] + camp c10h11n5o6p [cytosol] => proton [cytosol] + phosphate [cytosol] + adp c10h12n5o10p2 [cytosol] + camp c10h11n5o6p [extracellular space] | several | - | Abcc4 or Abcc5 | -
Transport (ATP-Dependent) into Extracellular Space | atp c10h12n5o13p3 [cytosol] + h2o [cytosol] + 11-Dehydro-thromboxane B2 [cytosol] => proton [cytosol] + phosphate [cytosol] + adp c10h12n5o10p2 [cytosol] + 11-Dehydro-thromboxane B2 [extracellular space] | several | - | Abcc4 or Abcc1 | -
Transport of 11-Cis-Eicosenoate, Active | atp c10h12n5o13p3 [cytosol] + h2o [cytosol] + 11-cis-eicosenoate [extracellular space] => proton [cytosol] + phosphate [cytosol] + adp c10h12n5o10p2 [cytosol] + 11-cis-eicosenoate [cytosol] | several | - | Slc27a1 or Slc27a2 or Slc27a3 or Slc27a4 or Slc27a5 or Slc27a6 | -
HMR 0292 | 11-cis-eicosenoate [extracellular space] <=> 11-cis-eicosenoate [cytosol] | several | - | Slc27a6 or Fabp3 or Slc27a1 or Cd36 or Slc27a3 or LOC100754451 or Fabp1 or Fabp7 or Fabp5 or Slc27a4 or Fabp6 or Fabp4 or Fabp12 or Fabp9 | -
Transport by Ent1/Ent2 into Extracellular Space | 7,8-dihydrobiopterin [extracellular space] <=> 7,8-dihydrobiopterin [cytosol] | several | - | Slc29a2 or LOC100754792 | -
Transport of 5-S-Glutathionyl-Dopamine | atp c10h12n5o13p3 [cytosol] + h2o [cytosol] + 5-s-glutathionyl-dopamine [cytosol] => proton [cytosol] + phosphate [cytosol] + adp c10h12n5o10p2 [cytosol] + 5-s-glutathionyl-dopamine [extracellular space] | several | - | Ralbp1 or Abcc1 | -
Transport of 5-S-Glutathionyl-L-Dopa | atp c10h12n5o13p3 [cytosol] + h2o [cytosol] + 5-s-glutathionyl-l-dopa [cytosol] => proton [cytosol] + phosphate [cytosol] + adp c10h12n5o10p2 [cytosol] + 5-s-glutathionyl-l-dopa [extracellular space] | several | - | Ralbp1 or Abcc1 | -
Transport (ATP-Dependent) into Extracellular Space | atp c10h12n5o13p3 [cytosol] + h2o [cytosol] + 18r-hepe [cytosol] => proton [cytosol] + phosphate [cytosol] + adp c10h12n5o10p2 [cytosol] + 18r-hydroxy-5z,8z,11z,14z,16e-eicosapentaenoic acid [extracellular space] | several | - | Abcc4 or Abcc1 | -
cGMP transport (ATP-dependent) | atp c10h12n5o13p3 [cytosol] + h2o [cytosol] + 3',5'-cyclic gmp [cytosol] => proton [cytosol] + phosphate [cytosol] + adp c10h12n5o10p2 [cytosol] + 3',5'-cyclic gmp [extracellular space] | several | - | Abcc4 or Abcc5 | -
ABC bile acid transporter | atp c10h12n5o13p3 [cytosol] + h2o [cytosol] + cholate c [cytosol] => proton [cytosol] + phosphate [cytosol] + adp c10h12n5o10p2 [cytosol] + cholate c [extracellular space] | several | - | Abcc3 or Abcb11 | -
hydrolysis of cholesterol ester by cholesterol esterase | h2o + cholesterol ester => proton + chsterol c + rtotal c | extracellular space | 3.1.1.13 | Lipa | -
Choline uniport | proton [cytosol] + choline c5h14no [extracellular space] <=> proton [extracellular space] + choline c5h14no [cytosol] | several | - | Slc22a2 or Slc44a2 | -
citrate transport via sodium symport | 4 sodium [extracellular space] + citrate [extracellular space] <=> citrate [cytosol] + 4 sodium [cytosol] | several | - | Slc13a5 | -
CO2 transporter via diffusion | co2 [extracellular space] <=> co2 [cytosol] | several | - | Aqp1 | -
Transport of q10 | ubiquinone-10 [extracellular space] <=> ubiquinone-10 [cytosol] | several | - | - | -
CO transporter via diffusion | carbon monoxide [cytosol] <=> carbon monoxide [extracellular space] | several | - | - | -
chondroitin sulfate A transport, golgi to extracellular | chondroitin sulfate a (galnac4s-glca) proteoglycan [Golgi apparatus] => chondroitin sulfate a (galnac4s-glca) proteoglycan [extracellular space] | several | - | - | -
chondroitin sulfate B transport, golgi to extracellular | chondroitin sulfate b / dermatan sulfate (idoa2s-galnac4s) proteoglycan [Golgi apparatus] => chondroitin sulfate b / dermatan sulfate (idoa2s-galnac4s) proteoglycan [extracellular space] | several | - | - | -
chondroitin sulfate C transport, golgi to extracellular | chondroitin sulfate c (galnac6s-glca) proteoglycan [Golgi apparatus] => chondroitin sulfate c (galnac6s-glca) proteoglycan [extracellular space] | several | - | - | -
chondroitin sulfate D transport, golgi to extracellular | chondroitin sulfate d (glcnac6s-glca2s) proteoglycan [Golgi apparatus] => chondroitin sulfate d (glcnac6s-glca2s) proteoglycan [extracellular space] | several | - | - | -
chondroitin sulfate E transport, golgi to extracellular | chondroitin sulfate e (galnac4,6dis-glca) proteoglycan [Golgi apparatus] => chondroitin sulfate e (galnac4,6dis-glca) proteoglycan [extracellular space] | several | - | - | -
cytidine facilated transport in cytosol | cytidine [extracellular space] <=> cytidine [cytosol] | several | - | Slc29a2 or LOC100754792 | -
cytidine transport (1:2 Na/cytd cotransport) | 2 sodium [extracellular space] + cytidine [extracellular space] => 2 sodium [cytosol] + cytidine [cytosol] | several | - | LOC100758335 | -
deoxyadenosine transport via diffusion | deoxyadenosine [extracellular space] <=> deoxyadenosine [cytosol] | several | - | Slc29a2 | -
dehydroascorbate transport (uniport) | dehydroascorbate [extracellular space] <=> dehydroascorbate [cytosol] | several | - | LOC100770570 or Slc2a1 | -
deoxyinosine transport via diffusion | deoxyinosine [extracellular space] <=> deoxyinosine [cytosol] | several | - | Slc29a2 | -
D-lactate transport via proton symport | proton [extracellular space] + (r)-lactate [extracellular space] <=> proton [cytosol] + (r)-lactate [cytosol] | several | - | Slc16a7 or Slc16a8 or Slc16a1 or Slc16a3 | -
fatty acid transport via diffusion | 13z)-13-docosenoic acid [extracellular space] <=> 13z)-13-docosenoic acid [cytosol] | several | - | Slc27a1 or Slc27a2 or Slc27a3 or Slc27a4 or Slc27a5 or Slc27a6 | -
Dopamine 3-O-Glucuronide Transport | atp c10h12n5o13p3 [cytosol] + h2o [cytosol] + dopamine-3-o-glucuronide [cytosol] => proton [cytosol] + phosphate [cytosol] + adp c10h12n5o10p2 [cytosol] + dopamine-3-o-glucuronide [extracellular space] | several | - | Abcc1 or Abcc10 | -
Dopamine 4-O-Glucuronide Transport | atp c10h12n5o13p3 [cytosol] + h2o [cytosol] + dopamine-4-o-glucuronide [cytosol] => proton [cytosol] + phosphate [cytosol] + adp c10h12n5o10p2 [cytosol] + dopamine-4-o-glucuronide [extracellular space] | several | - | Abcc1 or Abcc10 | -
EDRxns036 | (5z,9e,14z)-(8xi,11r,12s)-11,12-epoxy-8-hydroxyicosa-5,9,14-trienoate [cytosol] <=> (5z,9e,14z)-(8xi,11r,12s)-11,12-epoxy-8-hydroxyicosa-5,9,14-trienoate [extracellular space] | several | - | Slc27a1 | -
ethanol reversible transport | ethanol [extracellular space] <=> ethanol [cytosol] | several | - | - | -
fatty acid electroneutral transport | sodium [cytosol] + hexadecanoate (n-c16:0) [cytosol] <=> sodium [extracellular space] + hexadecanoate (n-c16:0) [extracellular space] | several | - | Slc27a3 or Slc27a4 or Slc27a1 or Slc27a2 or Slc27a5 or Slc27a6 | -
fatty acid electroneutral transport | sodium [cytosol] + octadecenoate (n-c18:1) [cytosol] <=> sodium [extracellular space] + octadecenoate (n-c18:1) [extracellular space] | several | - | Slc27a3 or Slc27a4 or Slc27a1 or Slc27a2 or Slc27a5 or Slc27a6 | -
fatty acid electroneutral transport | sodium [cytosol] + octadecanoate (n-c18:0) [cytosol] <=> sodium [extracellular space] + octadecanoate (n-c18:0) [extracellular space] | several | - | Slc27a3 or Slc27a4 or Slc27a1 or Slc27a2 or Slc27a5 or Slc27a6 | -
fatty acid electroneutral transport | sodium [cytosol] + adrenic acid [cytosol] <=> sodium [extracellular space] + adrenic acid [extracellular space] | several | - | Slc27a3 or Slc27a4 or Slc27a1 or Slc27a2 or Slc27a5 or Slc27a6 | -
fatty acid electroneutral transport | sodium [cytosol] + cervonic acid, c22:6 n-3 [cytosol] <=> sodium [extracellular space] + cervonic acid, c22:6 n-3 [extracellular space] | several | - | Slc27a3 or Slc27a4 or Slc27a1 or Slc27a2 or Slc27a5 or Slc27a6 | -
fatty acid electroneutral transport | sodium [cytosol] + lignoceric acid [cytosol] <=> sodium [extracellular space] + lignoceric acid [extracellular space] | several | - | Slc27a3 or Slc27a4 or Slc27a1 or Slc27a2 or Slc27a5 or Slc27a6 | -
Lignocerate Transport by FATP | atp c10h12n5o13p3 [cytosol] + coenzyme a [cytosol] + lignoceric acid [extracellular space] => amp c10h12n5o7p [cytosol] + diphosphate [cytosol] + Lignoceroyl coenzyme A [cytosol] | several | - | Slc27a1 or Slc27a2 | -
uptake of food iron by DMT1 transporter | proton [extracellular space] + iron (fe2+) [extracellular space] => proton [cytosol] + iron (fe2+) [cytosol] | several | - | Slc11a2 | -
transport of ferrous iron into blood | iron (fe3+) [cytosol] => iron (fe3+) [extracellular space] | several | - | Slc40a1 | -
FMNALKPle | h2o + fmn c17h19n4o9p => phosphate + riboflavin c17h20n4o6 | extracellular space | - | Acp1 or LOC100751774 | -
riboflavin transport (ATP dependent) | atp c10h12n5o13p3 [cytosol] + h2o [cytosol] + riboflavin c17h20n4o6 [extracellular space] => proton [cytosol] + phosphate [cytosol] + adp c10h12n5o10p2 [cytosol] + riboflavin c17h20n4o6 [cytosol] | several | - | Slc52a3 | -
riboflavin transport inout via proton symport | proton [extracellular space] + riboflavin c17h20n4o6 [extracellular space] => proton [cytosol] + riboflavin c17h20n4o6 [cytosol] | several | - | Slc52a2 or Slc52a3 | -
blood group intracellular transport | (gal)3 (glc)1 (glcnac)2 (lfuc)3 (cer)1 (14) [extracellular space] <=> (gal)3 (glc)1 (glcnac)2 (lfuc)3 (cer)1 (14) [cytosol] | several | - | - | -
galactose transport (uniport) | d-galactose [extracellular space] <=> d-galactose [cytosol] | several | - | Slc2a1 or Slc2a2 or LOC100770570 or Slc2a8 or Slc2a10 | -
Transport of Galactitol | galactitol [cytosol] <=> galactitol [extracellular space] | several | - | - | -
glucose transport (uniport), cytosolic | d-glucose [extracellular space] => d-glucose [cytosol] | several | - | Slc2a1 or Slc2a2 or LOC100770570 or Slc2a4 or Slc2a6 or LOC100773299 or Slc2a8 or Slc2a9 or Slc2a10 or Slc2a12 | -
glucose transport in via proton symport, cytosolic | proton [extracellular space] + d-glucose [extracellular space] <=> proton [cytosol] + d-glucose [cytosol] | several | - | LOC100750542 | -
L-glycerate export | (s)-glycerate [cytosol] => (s)-glycerate [extracellular space] | several | - | - | -
gq1b hs transport | gq1b [cytosol] <=> gq1b [extracellular space] | several | - | - | -
guanosine facilated transport in cytosol | guanosine [extracellular space] <=> guanosine [cytosol] | several | - | Slc29a2 or LOC100754792 | -
guanosine transport in via sodium (1:2) symport | 2 sodium [extracellular space] + guanosine [extracellular space] => 2 sodium [cytosol] + guanosine [cytosol] | several | - | LOC100758335 | -
Guanine transport | guanine [extracellular space] <=> guanine [cytosol] | several | - | Slc29a2 or LOC100754792 | -
HMR 0261 | atp c10h12n5o13p3 [cytosol] + h2o [cytosol] + vaccenic acid [cytosol] => proton [cytosol] + phosphate [cytosol] + adp c10h12n5o10p2 [cytosol] + vaccenic acid [extracellular space] | several | - | Abca1 | -
HMR 0317 | atp c10h12n5o13p3 [cytosol] + h2o [cytosol] + behenate, docosanoate [cytosol] => proton [cytosol] + phosphate [cytosol] + adp c10h12n5o10p2 [cytosol] + behenate, docosanoate [extracellular space] | several | - | Abca1 | -
HMR 0415 | atp c10h12n5o13p3 [cytosol] + h2o [cytosol] + adrenic acid [cytosol] => proton [cytosol] + phosphate [cytosol] + adp c10h12n5o10p2 [cytosol] + adrenic acid [extracellular space] | several | - | Abca1 | -
HMR 0770 | d-glucosyl-n-acylsphingosine [cytosol] <=> d-glucosyl-n-acylsphingosine [extracellular space] | several | - | Gltp | -
Endocytosis of Glucosylceramide | h2o [lysosome] + adenosine triphosphate [lysosome] + d-glucosyl-n-acylsphingosine [extracellular space] => proton [lysosome] + adenosine diphosphate [lysosome] + phosphate [lysosome] + d-glucosyl-n-acylsphingosine [lysosome] | several | - | - | -
heparan sulfate transport, golgi to extracellular | heparan sulfate proteoglycan [Golgi apparatus] => heparan sulfate proteoglycan [extracellular space] | several | - | - | -
Hypoxanthine transport | hypoxanthine [extracellular space] <=> hypoxanthine [cytosol] | several | - | Slc29a2 or LOC100754792 | -
L-iduronate transport, extracellular | l-iduronate [extracellular space] <=> l-iduronate [cytosol] | several | - | - | -
Inosine transport (diffusion) | inosine [extracellular space] <=> inosine [cytosol] | several | - | Slc29a2 or LOC100754792 | -
keratan sulfate II (core2) transport, golgi to extracellular | keratan sulfate ii (core 2-linked) [Golgi apparatus] => keratan sulfate ii (core 2-linked) [extracellular space] | several | - | - | -
keratan sulfate II (core4) transport, golgi to extracellular | keratan sulfate ii (core 4-linked) [Golgi apparatus] => keratan sulfate ii (core 4-linked) [extracellular space] | several | - | - | -
keratan sulfate I transport, golgi to extracellular | keratan sulfate i [Golgi apparatus] => keratan sulfate i [extracellular space] | several | - | - | -
lactose transport from Golgi to extracellular (via vesicle) | lactose c12h22o11 [Golgi apparatus] => lactose c12h22o11 [extracellular space] | several | - | - | -
mannose transport (uniport) | d-mannose [extracellular space] <=> d-mannose [cytosol] | several | - | Slc2a1 or Slc2a2 or LOC100770570 | -
n2m2nmasn transport, Golgi to extracellular | n-acetyl-beta-d-glucosaminyl-1,2-alpha-d-mannosyl-1,3-(n-acetyl-beta-d-glucosaminyl-1,2-alpha-d-mannosyl-1,6)-(n-acetyl-beta-d-glucosaminyl-1,4)-beta-d-mannosyl-1,4-n-acetyl-beta-d-glucosaminyl-r [Golgi apparatus] => n-acetyl-beta-d-glucosaminyl-1,2-alpha-d-mannosyl-1,3-(n-acetyl-beta-d-glucosaminyl-1,2-alpha-d-mannosyl-1,6)-(n-acetyl-beta-d-glucosaminyl-1,4)-beta-d-mannosyl-1,4-n-acetyl-beta-d-glucosaminyl-r [extracellular space] | several | - | - | -
oagd3 hs transport | 9-o-acetylated gd3 [cytosol] <=> 9-o-acetylated gd3 [extracellular space] | several | - | - | -
Transport of 1-Alkyl 2-Acteylglycerol 3-Phosphocholine | atp c10h12n5o13p3 [cytosol] + h2o [cytosol] + 1-alkyl 2-acteylglycerol 3-phosphocholine [cytosol] => proton [cytosol] + phosphate [cytosol] + adp c10h12n5o10p2 [cytosol] + 1-alkyl 2-acteylglycerol 3-phosphocholine [extracellular space] | several | - | Abcb4 or Abca1 or Atp8b1 or Atp8b2 or Atp10a | -
Phosphatidylglycerol Transport by ABCa3 | atp c10h12n5o13p3 [cytosol] + h2o [cytosol] + phosphatidylglycerol(1-) [cytosol] => proton [cytosol] + phosphate [cytosol] + adp c10h12n5o10p2 [cytosol] + phosphatidylglycerol(1-) [extracellular space] | several | - | Abca3 | -
Transport of Phenylpyruvate via Proton Symport | proton [extracellular space] + keto-phenylpyruvate [extracellular space] <=> proton [cytosol] + phenylpyruvate [cytosol] | several | - | Slc16a1 or Slc16a7 or Slc16a3 | -
phosphate transport in/out via Na+ symporter | 1.5 sodium [extracellular space] + phosphate [extracellular space] <=> phosphate [cytosol] + 1.5 sodium [cytosol] | several | - | Slc20a1 or Slc20a2 | -
phosphate transport in/out via two Na+ symporter | 2 sodium [extracellular space] + phosphate [extracellular space] <=> phosphate [cytosol] + 2 sodium [cytosol] | several | - | Slc34a3 or Slc20a2 or Slc20a1 | -
pyruvate reversible transport via proton symport | proton [extracellular space] + pyruvate [extracellular space] <=> proton [cytosol] + pyruvate [cytosol] | several | - | Slc16a3 or Slc16a7 or Slc16a1 | -
Acetoacetate/Pyruvate extracellular transport | acetoacetate [cytosol] + pyruvate [extracellular space] <=> pyruvate [cytosol] + acetoacetate [extracellular space] | several | - | Slc16a1 | -
acetoacetate transport via proton symport | proton [extracellular space] + acetoacetate [extracellular space] <=> proton [cytosol] + acetoacetate [cytosol] | several | - | Slc16a1 or Slc16a7 or Slc16a8 or Slc16a3 or Slc16a14 | -
Acetoacetate/Acetate extracellular transport | acetoacetate [cytosol] + acetate [extracellular space] <=> acetate [cytosol] + acetoacetate [extracellular space] | several | - | Slc16a1 | -
acetate reversible transport via proton symport | proton [extracellular space] + acetate [extracellular space] <=> proton [cytosol] + acetate [cytosol] | several | - | Slc16a1 or Slc16a7 or Slc16a8 or Slc16a3 or Slc16a14 | -
2-Hydroxybutyrate/Acetate extracellular transport | 2 hydroxybutyrate c4h7o3 [cytosol] + acetate [extracellular space] <=> acetate [cytosol] + 2 hydroxybutyrate c4h7o3 [extracellular space] | several | - | Slc16a1 | -
2-hydroxybutyrate cotransport with proton | proton [extracellular space] + 2 hydroxybutyrate c4h7o3 [extracellular space] <=> proton [cytosol] + 2 hydroxybutyrate c4h7o3 [cytosol] | several | - | Slc16a7 or Slc16a1 or Slc16a3 or Slc16a8 | -
2-Hydroxybutyrate/Acetoacetate extracellular transport | acetoacetate [cytosol] + 2 hydroxybutyrate c4h7o3 [extracellular space] <=> 2 hydroxybutyrate c4h7o3 [cytosol] + acetoacetate [extracellular space] | several | - | Slc16a1 | -
2-Hydroxybutyrate/pyruvate extracellular transport | 2 hydroxybutyrate c4h7o3 [cytosol] + pyruvate [extracellular space] <=> pyruvate [cytosol] + 2 hydroxybutyrate c4h7o3 [extracellular space] | several | - | Slc16a1 | -
2-Hydroxybutyrate/Formate extracellular transport | 2 hydroxybutyrate c4h7o3 [cytosol] + formate [extracellular space] <=> formate [cytosol] + 2 hydroxybutyrate c4h7o3 [extracellular space] | several | - | Slc16a1 | -
2-Hydroxybutyrate/Propionate extracellular transport | 2 hydroxybutyrate c4h7o3 [cytosol] + propionate (n-c3:0) [extracellular space] <=> 2 hydroxybutyrate c4h7o3 [extracellular space] + propionate (n-c3:0) [cytosol] | several | - | Slc16a1 | -
2-Hydroxybutyrate/Lactate extracellular transport | (s)-lactate [extracellular space] + 2 hydroxybutyrate c4h7o3 [cytosol] <=> (s)-lactate [cytosol] + 2 hydroxybutyrate c4h7o3 [extracellular space] | several | - | Slc16a1 | -
2-Hydroxybutyrate/Butyrate extracellular transport | 2 hydroxybutyrate c4h7o3 [cytosol] + butyrate (n-c4:0) [extracellular space] <=> 2 hydroxybutyrate c4h7o3 [extracellular space] + butyrate (n-c4:0) [cytosol] | several | - | Slc16a1 | -
2-Hydroxybutyrate/retinoate extracellular transport | 2 hydroxybutyrate c4h7o3 [cytosol] + retinoate [extracellular space] <=> 2 hydroxybutyrate c4h7o3 [extracellular space] + retinoate [cytosol] | several | - | Slc16a1 | -
2-oxoglutarate/2-hydroxybutyrate extracellular transport | 2 hydroxybutyrate c4h7o3 [cytosol] + 2-oxoglutarate [extracellular space] <=> 2-oxoglutarate [cytosol] + 2 hydroxybutyrate c4h7o3 [extracellular space] | several | - | Slc16a1 | -
3-hydroxybutyrate/2-hydroxybutyrate extracellular transport | 2 hydroxybutyrate c4h7o3 [cytosol] + (r)-3-hydroxybutanoate [extracellular space] <=> 2 hydroxybutyrate c4h7o3 [extracellular space] + (r)-3-hydroxybutanoate [cytosol] | several | - | Slc16a1 | -
Major Facilitator(MFS) TCDB:2.A.1.13.1 | (r)-3-hydroxybutanoate [cytosol] + pyruvate [extracellular space] <=> pyruvate [cytosol] + (r)-3-hydroxybutanoate [extracellular space] | several | - | Slc16a1 | -
2-oxoglutarate/3-hydroxybutyrate extracellular transport | 2-oxoglutarate [extracellular space] + (r)-3-hydroxybutanoate [cytosol] <=> 2-oxoglutarate [cytosol] + (r)-3-hydroxybutanoate [extracellular space] | several | - | Slc16a1 | -
Major Facilitator(MFS) TCDB:2.A.1.13.1 | 2-oxoglutarate [cytosol] + pyruvate [extracellular space] <=> pyruvate [cytosol] + 2-oxoglutarate [extracellular space] | several | - | Slc16a1 | -
Oxoglutarate active transport | sodium [extracellular space] + 2-oxoglutarate [extracellular space] => 2-oxoglutarate [cytosol] + sodium [cytosol] | several | - | Slc25a19 or Slc25a21 | -
2-oxoglutarate/Acetate extracellular transport | acetate [cytosol] + 2-oxoglutarate [extracellular space] <=> 2-oxoglutarate [cytosol] + acetate [extracellular space] | several | - | Slc16a1 | -
Major Facilitator(MFS) TCDB:2.A.1.13.1 | acetate [cytosol] + pyruvate [extracellular space] <=> pyruvate [cytosol] + acetate [extracellular space] | several | - | Slc16a1 | -
Acetate/formate extracellular transport | formate [cytosol] + acetate [extracellular space] <=> acetate [cytosol] + formate [extracellular space] | several | - | Slc16a1 | -
Acetate/Propionate extracellular transport | acetate [extracellular space] + propionate (n-c3:0) [cytosol] <=> acetate [cytosol] + propionate (n-c3:0) [extracellular space] | several | - | Slc16a1 | -
Acetate/Lactate extracellular transport | (s)-lactate [cytosol] + acetate [extracellular space] <=> acetate [cytosol] + (s)-lactate [extracellular space] | several | - | Slc16a1 | -
Acetate/Butyrate extracellular transport | acetate [extracellular space] + butyrate (n-c4:0) [cytosol] <=> acetate [cytosol] + butyrate (n-c4:0) [extracellular space] | several | - | Slc16a1 | -
Acetate/retinoate extracellular transport | acetate [extracellular space] + retinoate [cytosol] <=> acetate [cytosol] + retinoate [extracellular space] | several | - | Slc16a1 | -
Acetate/3-hydroxybutyrate extracellular transport | acetate [extracellular space] + (r)-3-hydroxybutanoate [cytosol] <=> acetate [cytosol] + (r)-3-hydroxybutanoate [extracellular space] | several | - | Slc16a1 | -
Formate/3-hydroxybutyrate extracellular transport | (r)-3-hydroxybutanoate [cytosol] + formate [extracellular space] <=> formate [cytosol] + (r)-3-hydroxybutanoate [extracellular space] | several | - | Slc16a1 | -
Major Facilitator(MFS) TCDB:2.A.1.13.1 | (r)-3-hydroxybutanoate [cytosol] + propionate (n-c3:0) [extracellular space] <=> (r)-3-hydroxybutanoate [extracellular space] + propionate (n-c3:0) [cytosol] | several | - | Slc16a1 | -
3-hydroxybutyrate/Acetoacetate extracellular transport | acetoacetate [extracellular space] + (r)-3-hydroxybutanoate [cytosol] <=> acetoacetate [cytosol] + (r)-3-hydroxybutanoate [extracellular space] | several | - | Slc16a1 | -
Acetoacetate/formate extracellular transport | acetoacetate [cytosol] + formate [extracellular space] <=> formate [cytosol] + acetoacetate [extracellular space] | several | - | Slc16a1 | -
Acetoacetate/Pyruvate extracellular transport | acetoacetate [cytosol] + propionate (n-c3:0) [extracellular space] <=> acetoacetate [extracellular space] + propionate (n-c3:0) [cytosol] | several | - | Slc16a1 | -
Acetoacetate/lactate extracellular transport | acetoacetate [cytosol] + (s)-lactate [extracellular space] <=> (s)-lactate [cytosol] + acetoacetate [extracellular space] | several | - | Slc16a1 | -
Acetoacetate/retinoate extracellular transport | acetoacetate [cytosol] + retinoate [extracellular space] <=> acetoacetate [extracellular space] + retinoate [cytosol] | several | - | Slc16a1 | -
2-oxoglutarate/Acetoacetate extracellular transport | acetoacetate [cytosol] + 2-oxoglutarate [extracellular space] <=> 2-oxoglutarate [cytosol] + acetoacetate [extracellular space] | several | - | Slc16a1 | -
Butyrate/Acetoacetate extracellular transport | acetoacetate [extracellular space] + butyrate (n-c4:0) [cytosol] <=> acetoacetate [cytosol] + butyrate (n-c4:0) [extracellular space] | several | - | Slc16a1 | -
Butyrate transport via proton symport, reversible | proton [extracellular space] + butyrate (n-c4:0) [extracellular space] <=> proton [cytosol] + butyrate (n-c4:0) [cytosol] | several | - | Slc16a1 | -
HMR_0155 | butyrate (n-c4:0) [extracellular space] <=> butyrate (n-c4:0) [cytosol] | several | - | Slc27a6 or Fabp3 or Slc27a1 or Cd36 or Slc27a3 or LOC100754451 or Fabp1 or Fabp7 or Fabp5 or Slc27a4 or Fabp6 or Fabp4 or Fabp12 or Fabp9 | -
Major Facilitator(MFS) TCDB:2.A.1.13.1 | butyrate (n-c4:0) [cytosol] + pyruvate [extracellular space] <=> pyruvate [cytosol] + butyrate (n-c4:0) [extracellular space] | several | - | Slc16a1 | -
2-oxoglutarate/Butyrate extracellular transport | 2-oxoglutarate [extracellular space] + butyrate (n-c4:0) [cytosol] <=> 2-oxoglutarate [cytosol] + butyrate (n-c4:0) [extracellular space] | several | - | Slc16a1 | -
2-oxoglutarate/Formate extracellular transport | formate [cytosol] + 2-oxoglutarate [extracellular space] <=> 2-oxoglutarate [cytosol] + formate [extracellular space] | several | - | Slc16a1 | -
2-oxoglutarate/Propionate extracellular transport | 2-oxoglutarate [extracellular space] + propionate (n-c3:0) [cytosol] <=> 2-oxoglutarate [cytosol] + propionate (n-c3:0) [extracellular space] | several | - | Slc16a1 | -
2-oxoglutarate/Lactate extracellular transport | (s)-lactate [cytosol] + 2-oxoglutarate [extracellular space] <=> 2-oxoglutarate [cytosol] + (s)-lactate [extracellular space] | several | - | Slc16a1 | -
2-oxoglutarate/retinoate extracellular transport | 2-oxoglutarate [extracellular space] + retinoate [cytosol] <=> 2-oxoglutarate [cytosol] + retinoate [extracellular space] | several | - | Slc16a1 | -
Major Facilitator(MFS) TCDB:2.A.1.13.1 | retinoate [cytosol] + pyruvate [extracellular space] <=> pyruvate [cytosol] + retinoate [extracellular space] | several | - | Slc16a1 | -
Major Facilitator (Mfs) Tcdb:2.A.1.13.1 | formate [cytosol] + pyruvate [extracellular space] <=> pyruvate [cytosol] + formate [extracellular space] | several | - | Slc16a1 | -
Formate/Propionate extracellular transport | formate [extracellular space] + propionate (n-c3:0) [cytosol] <=> formate [cytosol] + propionate (n-c3:0) [extracellular space] | several | - | Slc16a1 | -
Formate/Lactate extracellular transport | (s)-lactate [cytosol] + formate [extracellular space] <=> formate [cytosol] + (s)-lactate [extracellular space] | several | - | Slc16a1 | -
Formate/Butyrate extracellular transport | butyrate (n-c4:0) [cytosol] + formate [extracellular space] <=> formate [cytosol] + butyrate (n-c4:0) [extracellular space] | several | - | Slc16a1 | -
Major Facilitator(MFS) TCDB:2.A.1.13.1 | butyrate (n-c4:0) [cytosol] + propionate (n-c3:0) [extracellular space] <=> butyrate (n-c4:0) [extracellular space] + propionate (n-c3:0) [cytosol] | several | - | Slc16a1 | -
Butyrate/Acetoacetate extracellular transport | (s)-lactate [extracellular space] + butyrate (n-c4:0) [cytosol] <=> (s)-lactate [cytosol] + butyrate (n-c4:0) [extracellular space] | several | - | Slc16a1 | -
Butyrate/retinoate extracellular transport | butyrate (n-c4:0) [extracellular space] + retinoate [cytosol] <=> butyrate (n-c4:0) [cytosol] + retinoate [extracellular space] | several | - | Slc16a1 | -
Butyrate/3-hydroxybutyrate extracellular transport | (r)-3-hydroxybutanoate [cytosol] + butyrate (n-c4:0) [extracellular space] <=> (r)-3-hydroxybutanoate [extracellular space] + butyrate (n-c4:0) [cytosol] | several | - | Slc16a1 | -
3-hydroxybutyrate/lactate extracellular transport | (s)-lactate [extracellular space] + (r)-3-hydroxybutanoate [cytosol] <=> (s)-lactate [cytosol] + (r)-3-hydroxybutanoate [extracellular space] | several | - | Slc16a1 | -
3-hydroxybutyrate/retinoate extracellular transport | (r)-3-hydroxybutanoate [cytosol] + retinoate [extracellular space] <=> (r)-3-hydroxybutanoate [extracellular space] + retinoate [cytosol] | several | - | Slc16a1 | -
Formate/retinoate extracellular transport | formate [extracellular space] + retinoate [cytosol] <=> formate [cytosol] + retinoate [extracellular space] | several | - | Slc16a1 | -
Major Facilitator(MFS) TCDB:2.A.1.13.1 | retinoate [cytosol] + propionate (n-c3:0) [extracellular space] <=> propionate (n-c3:0) [cytosol] + retinoate [extracellular space] | several | - | Slc16a1 | -
Major Facilitator(MFS) TCDB:2.A.1.13.1 | propionate (n-c3:0) [cytosol] + pyruvate [extracellular space] <=> pyruvate [cytosol] + propionate (n-c3:0) [extracellular space] | several | - | Slc16a1 | -
Major Facilitator(MFS) TCDB:2.A.1.13.1 | (s)-lactate [cytosol] + propionate (n-c3:0) [extracellular space] <=> (s)-lactate [extracellular space] + propionate (n-c3:0) [cytosol] | several | - | Slc16a1 | -
L-lactate reversible transport via proton symport | proton [extracellular space] + (s)-lactate [extracellular space] <=> proton [cytosol] + (s)-lactate [cytosol] | several | - | Slc16a7 or Slc16a8 or Slc16a1 or Slc16a3 or Bsg | -
Major Facilitator(MFS) TCDB:2.A.1.13.1 | (s)-lactate [cytosol] + pyruvate [extracellular space] <=> pyruvate [cytosol] + (s)-lactate [extracellular space] | several | - | Slc16a1 | -
Lactate/retinoate extracellular transport | (s)-lactate [extracellular space] + retinoate [cytosol] <=> (s)-lactate [cytosol] + retinoate [extracellular space] | several | - | Slc16a1 | -
Organic anion transporter 5 Utilized transport | prostaglandin a2 [extracellular space] <=> prostaglandin a2 [cytosol] | several | - | LOC100758921 | -
Organic anion transporter 5 Utilized transport | prostaglandin-b2 [extracellular space] <=> prostaglandin-b2 [cytosol] | several | - | LOC100758921 | -

Subsystem: TRANSPORT, EXTRACELLULAR